# Microbial metabolism in diverse environments - Actibacterium sp. EMB200-NS6 (part 3 of 3)
KEGG pathway con01120
Organism: Actibacterium sp. EMB200-NS6 (Prokaryotes > Bacteria > Alphaproteobacteria > Actibacterium)
Derived from the reference map by orthology, which does not show that the pathway is active here.
Only part of this genome's gene assignments is listed here.

Further reactions
Nitrogen <=> Ammonia. 16 ATP + Nitrogen + 8 Reduced ferredoxin + 8 H+ + 16 H2O <=> 16 Orthophosphate + 16 ADP + 8 Oxidized ferredoxin + 2 Ammonia + Hydrogen (R05185, EC 1.18.6.1). Catalysed by nitrogenase molybdenum-iron protein alpha chain: TQ29_04805; nitrogenase iron protein NifH: nifH; nitrogenase molybdenum-iron protein beta chain: TQ29_04810.
Thiosulfate <=> Sulfite. Thiosulfate + Cyanide ion <=> Sulfite + Thiocyanate (R01931, EC 2.8.1.1). Catalysed by thiosulfate/3-mercaptopyruvate sulfurtransferase: sseA (TQ29_01555).
D-Glucose 1-phosphate <=> UDP-glucose. UTP + D-Glucose 1-phosphate <=> Diphosphate + UDP-glucose (R00289, EC 2.7.7.9). Catalysed by UTP--glucose-1-phosphate uridylyltransferase: TQ29_00470.
UDP-glucose <=> UDP-glucuronate. UDP-glucose + H2O + 2 NAD+ <=> UDP-glucuronate + 2 NADH + 2 H+ (R00286, EC 1.1.1.22). Catalysed by UDPglucose 6-dehydrogenase: TQ29_00810.
O-Phospho-L-serine <=> L-Serine. O-Phospho-L-serine + H2O <=> L-Serine + Orthophosphate (R00582, EC 3.1.3.3). Catalysed by phosphoserine phosphatase: TQ29_01115.
Ethanol <=> Acetaldehyde. Ethanol + NADP+ <=> Acetaldehyde + NADPH + H+ (R00746, EC 1.1.1.2). Catalysed by alcohol dehydrogenase (NADP+): TQ29_00595.
Ethanol <=> Acetaldehyde. Ethanol + NAD+ <=> Acetaldehyde + NADH + H+ (R00754, EC 1.1.1.1). Catalysed by S-(hydroxymethyl)glutathione dehydrogenase / alcohol dehydrogenase: TQ29_04545; alcohol dehydrogenase, propanol-preferring: TQ29_18910.
D-Fructose 1-phosphate <=> Glycerone phosphate. D-Fructose 1-phosphate <=> Glycerone phosphate + D-Glyceraldehyde (R02568, EC 4.1.2.13). Catalysed by fructose-bisphosphate aldolase, class II: TQ29_11270; fructose-bisphosphate aldolase, class I: TQ29_08225.
beta-D-Glucose <=> beta-D-Glucose 6-phosphate. ATP + beta-D-Glucose <=> ADP + beta-D-Glucose 6-phosphate (R01600, EC 2.7.1.2). Catalysed by glucokinase: TQ29_07615.
alpha-D-Glucose <=> alpha-D-Glucose 6-phosphate. ATP + alpha-D-Glucose <=> ADP + alpha-D-Glucose 6-phosphate (R01786, EC 2.7.1.2). Catalysed by glucokinase: TQ29_07615.
D-Glucose 1-phosphate <=> alpha-D-Glucose 6-phosphate (R00959, EC 5.4.2.2). Catalysed by phosphoglucomutase: TQ29_12860.
Butanal <=> Butanoyl-CoA. Butanal + CoA + NAD+ <=> Butanoyl-CoA + NADH + H+ (R01172, EC 1.2.1.10). Catalysed by acetaldehyde dehydrogenase: TQ29_16130, TQ29_16175.
Pyridoxamine <=> Pyridoxal. Pyridoxamine + H2O + Oxygen <=> Pyridoxal + Ammonia + Hydrogen peroxide (R01710, EC 1.4.3.5). Catalysed by pyridoxamine 5'-phosphate oxidase: TQ29_10535.
Pyridoxine <=> Pyridoxal. Pyridoxine + Oxygen <=> Pyridoxal + Hydrogen peroxide (R01711, EC 1.1.3.12, 1.4.3.5). Catalysed by pyridoxamine 5'-phosphate oxidase: TQ29_10535; pyridoxine 4-oxidase: TQ29_16085.
Pyridoxamine <=> Pyridoxal. Pyridoxamine + Pyruvate <=> Pyridoxal + L-Alanine (R01712, EC 2.6.1.30). Catalysed by pyridoxamine---pyruvate transaminase: TQ29_16075.
O-Phospho-L-homoserine <=> L-Threonine. O-Phospho-L-homoserine + H2O <=> L-Threonine + Orthophosphate (R01466, EC 4.2.3.1). Catalysed by threonine synthase: TQ29_05485.
L-Threonine <=> Glycine. L-Threonine <=> Glycine + Acetaldehyde (R00751, EC 4.1.2.48). Catalysed by threonine aldolase: TQ29_03060.
L-Homoserine <=> L-Aspartate 4-semialdehyde. L-Homoserine + NAD+ <=> L-Aspartate 4-semialdehyde + NADH + H+ (R01773, EC 1.1.1.3). Catalysed by homoserine dehydrogenase: TQ29_13505.
L-Homoserine <=> L-Aspartate 4-semialdehyde. L-Homoserine + NADP+ <=> L-Aspartate 4-semialdehyde + NADPH + H+ (R01775, EC 1.1.1.3). Catalysed by homoserine dehydrogenase: TQ29_13505.
L-Homoserine <=> O-Succinyl-L-homoserine. Succinyl-CoA + L-Homoserine <=> CoA + O-Succinyl-L-homoserine (R01777, EC 2.3.1.46). Catalysed by homoserine O-succinyltransferase/O-acetyltransferase: TQ29_09375.
Androstenedione <=> Androsta-1,4-diene-3,17-dione. Androstenedione + Acceptor <=> Androsta-1,4-diene-3,17-dione + Reduced acceptor (R09884, EC 1.3.99.4). Catalysed by 3-oxosteroid 1-dehydrogenase: TQ29_17615.
3-Hydroxy-9,10-secoandrosta-1,3,5(10)-triene-9,17-dione <=> 3,4-Dihydroxy-9,10-secoandrosta-1,3,5(10)-triene-9,17-dione. 3-Hydroxy-9,10-secoandrosta-1,3,5(10)-triene-9,17-dione + Reduced FMN + Oxygen <=> 3,4-Dihydroxy-9,10-secoandrosta-1,3,5(10)-triene-9,17-dione + FMN + H2O (R09819, EC 1.14.14.12). Catalysed by 3-hydroxy-9,10-secoandrosta-1,3,5(10)-triene-9,17-dione monooxygenase: TQ29_17545.
Links 3-Hydroxy-5,9,17-trioxo-4,5:9,10-disecoandrosta-1(10),2-dien-4-oate and 3-[(3aS,4S,7aS)-7a-Methyl-1,5-dioxo-octahydro-1H-inden-4-yl]propanoate. 3-Hydroxy-5,9,17-trioxo-4,5:9,10-disecoandrosta-1(10),2-dien-4-oate + H2O <=> 3-[(3aS,4S,7aS)-7a-Methyl-1,5-dioxo-octahydro-1H-inden-4-yl]propanoate + (2Z,4Z)-2-Hydroxyhexa-2,4-dienoate (R09883, EC 3.7.1.17). Catalysed by 4,5:9,10-diseco-3-hydroxy-5,9,17-trioxoandrosta-1(10),2-diene-4-oate hydrolase: TQ29_16150.
(S)-Lactate <=> Pyruvate. (S)-Lactate + NAD+ <=> Pyruvate + NADH + H+ (R00703, EC 1.1.1.27). Catalysed by L-lactate dehydrogenase: TQ29_05985.
2,4-Diketo-3-deoxy-L-fuconate <=> (S)-Lactate. 2,4-Diketo-3-deoxy-L-fuconate + H2O <=> (S)-Lactate + Pyruvate (R10691, EC 3.7.1.26). Catalysed by 2,4-didehydro-3-deoxy-L-rhamnonate hydrolase: TQ29_13305, TQ29_19130.
(4R,7R)-4-Isopropenyl-7-methyl-2-oxo-oxepanone <=> (3R)-6-Hydroxy-3-isopropenyl-heptanoate. (4R,7R)-4-Isopropenyl-7-methyl-2-oxo-oxepanone + H2O <=> (3R)-6-Hydroxy-3-isopropenyl-heptanoate (R06390, EC 3.1.1.83). Catalysed by epsilon-lactone hydrolase: TQ29_02625, TQ29_18790, TQ29_18930.
Cyclohexanone <=> epsilon-Caprolactone. Cyclohexanone + Oxygen + NADPH + H+ <=> epsilon-Caprolactone + NADP+ + H2O (R02231, EC 1.14.13.22). Catalysed by cyclohexanone monooxygenase: TQ29_18925.
epsilon-Caprolactone <=> 6-Hydroxyhexanoic acid. epsilon-Caprolactone + H2O <=> 6-Hydroxyhexanoic acid (R03751, EC 3.1.1.83). Catalysed by epsilon-lactone hydrolase: TQ29_02625, TQ29_18790, TQ29_18930.
4-Hydroxyphenylacetate <=> 3,4-Dihydroxyphenylacetate. 4-Hydroxyphenylacetate + Oxygen + NADH + H+ <=> 3,4-Dihydroxyphenylacetate + NAD+ + H2O (R02698, EC 1.14.14.9). Catalysed by 4-hydroxyphenylacetate 3-monooxygenase: TQ29_11625, TQ29_16040.
N-Succinyl-LL-2,6-diaminoheptanedioate <=> LL-2,6-Diaminoheptanedioate. N-Succinyl-LL-2,6-diaminoheptanedioate + H2O <=> Succinate + LL-2,6-Diaminoheptanedioate (R02734, EC 3.5.1.18). Catalysed by succinyl-diaminopimelate desuccinylase: TQ29_01165, TQ29_14570.
LL-2,6-Diaminoheptanedioate <=> meso-2,6-Diaminoheptanedioate (R02735, EC 5.1.1.7). Catalysed by diaminopimelate epimerase: TQ29_17195.
meso-2,6-Diaminoheptanedioate <=> L-Lysine. meso-2,6-Diaminoheptanedioate <=> L-Lysine + CO2 (R00451, EC 4.1.1.20). Catalysed by diaminopimelate decarboxylase: TQ29_15200.
Vanillate <=> 3,4-Dihydroxybenzoate. Vanillate + Oxygen + NADH + H+ <=> 3,4-Dihydroxybenzoate + NAD+ + H2O + Formaldehyde (R05274, EC 1.14.13.82). Catalysed by vanillate monooxygenase: TQ29_16445.
2-Hydroxycyclohexan-1-one <=> 1-Oxa-2-oxo-3-hydroxycycloheptane. NADPH + 2-Hydroxycyclohexan-1-one + H+ + Oxygen <=> NADP+ + 1-Oxa-2-oxo-3-hydroxycycloheptane + H2O (R06622, EC 1.14.13.22). Catalysed by cyclohexanone monooxygenase: TQ29_18925.
2-Carboxy-2,5-dihydro-5-oxofuran-2-acetate <=> 3-Carboxy-cis,cis-muconate (R03307, EC 5.5.1.2). Catalysed by 3-carboxy-cis,cis-muconate cycloisomerase: TQ29_05805.
2-Carboxy-2,5-dihydro-5-oxofuran-2-acetate <=> 2-Oxo-2,3-dihydrofuran-5-acetate. 2-Carboxy-2,5-dihydro-5-oxofuran-2-acetate <=> 2-Oxo-2,3-dihydrofuran-5-acetate + CO2 (R03470, EC 4.1.1.44). Catalysed by 4-carboxymuconolactone decarboxylase: TQ29_05785, TQ29_06385, TQ29_17625.
3-Hydroxy-3-(4-methylpent-3-en-1-yl)glutaryl-CoA <=> 7-Methyl-3-oxo-6-octenoyl-CoA. 3-Hydroxy-3-(4-methylpent-3-en-1-yl)glutaryl-CoA <=> 7-Methyl-3-oxo-6-octenoyl-CoA + Acetate (R08090, EC 4.1.3.4). Catalysed by hydroxymethylglutaryl-CoA lyase: TQ29_19140.
7-Methyl-3-oxo-6-octenoyl-CoA <=> 5-Methylhex-4-enoyl-CoA + Acetyl-CoA. 7-Methyl-3-oxo-6-octenoyl-CoA + CoA <=> 5-Methylhex-4-enoyl-CoA + Acetyl-CoA (R08091, EC 2.3.1.16). Catalysed by acetyl-CoA acyltransferase: TQ29_18105.
(2E)-5-Methylhexa-2,4-dienoyl-CoA <=> 3-Hydroxy-5-methylhex-4-enoyl-CoA. (2E)-5-Methylhexa-2,4-dienoyl-CoA + H2O <=> 3-Hydroxy-5-methylhex-4-enoyl-CoA (R08093, EC 4.2.1.17). Catalysed by enoyl-CoA hydratase: TQ29_17560; 3-hydroxyacyl-CoA dehydrogenase / enoyl-CoA hydratase / 3-hydroxybutyryl-CoA epimerase: TQ29_04365, TQ29_17695.
3-Hydroxy-5-methylhex-4-enoyl-CoA <=> 5-Methyl-3-oxo-4-hexenoyl-CoA. 3-Hydroxy-5-methylhex-4-enoyl-CoA + NAD+ <=> 5-Methyl-3-oxo-4-hexenoyl-CoA + NADH + H+ (R08094, EC 1.1.1.35). Catalysed by 3-hydroxyacyl-CoA dehydrogenase / enoyl-CoA hydratase / 3-hydroxybutyryl-CoA epimerase: TQ29_04365, TQ29_17695.
5-Methyl-3-oxo-4-hexenoyl-CoA <=> 3-Methylcrotonyl-CoA. 5-Methyl-3-oxo-4-hexenoyl-CoA + CoA <=> 3-Methylcrotonyl-CoA + Acetyl-CoA (R08095, EC 2.3.1.16). Catalysed by acetyl-CoA acyltransferase: TQ29_18105.
Chloranil <=> Tetrachlorohydroquinone. Tetrachlorohydroquinone + NAD+ <=> Chloranil + NADH + H+ (R11585, EC 1.1.1.404). Catalysed by tetrachlorobenzoquinone reductase: TQ29_05730.
O-Phospho-L-serine <=> 3-Phosphonooxypyruvate. O-Phospho-L-serine + 2-Oxoglutarate <=> 3-Phosphonooxypyruvate + L-Glutamate (R04173, EC 2.6.1.52). Catalysed by phosphoserine aminotransferase: TQ29_01110.
2,3,4,5-Tetrahydrodipicolinate <=> (2S,4S)-4-Hydroxy-2,3,4,5-tetrahydrodipicolinate. 2,3,4,5-Tetrahydrodipicolinate + NAD+ + H2O <=> (2S,4S)-4-Hydroxy-2,3,4,5-tetrahydrodipicolinate + NADH + H+ (R04198, EC 1.17.1.8). Catalysed by 4-hydroxy-tetrahydrodipicolinate reductase: TQ29_16775.
2,3,4,5-Tetrahydrodipicolinate <=> (2S,4S)-4-Hydroxy-2,3,4,5-tetrahydrodipicolinate. 2,3,4,5-Tetrahydrodipicolinate + NADP+ + H2O <=> (2S,4S)-4-Hydroxy-2,3,4,5-tetrahydrodipicolinate + NADPH + H+ (R04199, EC 1.17.1.8). Catalysed by 4-hydroxy-tetrahydrodipicolinate reductase: TQ29_16775.
3-Chloro-cis,cis-muconate <=> Protoanemonin. 3-Chloro-cis,cis-muconate <=> Protoanemonin + Hydrochloric acid + CO2 (R05390, EC 5.5.1.1). Catalysed by muconate cycloisomerase: TQ29_16470.
Protoanemonin <=> cis-Acetylacrylate. Protoanemonin + H2O <=> cis-Acetylacrylate (R05510, EC 3.1.1.45). Catalysed by carboxymethylenebutenolidase: TQ29_00600.
2,3,4,5-Tetrahydrodipicolinate <=> N-Succinyl-2-L-amino-6-oxoheptanedioate. Succinyl-CoA + 2,3,4,5-Tetrahydrodipicolinate + H2O <=> CoA + N-Succinyl-2-L-amino-6-oxoheptanedioate (R04365, EC 2.3.1.117). Catalysed by 2,3,4,5-tetrahydropyridine-2,6-dicarboxylate N-succinyltransferase: TQ29_01135.
cis-4-Carboxymethylenebut-2-en-4-olide <=> 2-Maleylacetate. cis-4-Carboxymethylenebut-2-en-4-olide + H2O <=> 2-Maleylacetate (R03893, EC 3.1.1.45). Catalysed by carboxymethylenebutenolidase: TQ29_00600.
1,1-Dichloro-2,2-bis(4-chlorophenyl)ethylene <=> cis-3-[2,2-Dichloro-1-(4-chlorophenyl)vinyl]-6-chlorocyclohexa-3,5-diene-1,2-diol. 1,1-Dichloro-2,2-bis(4-chlorophenyl)ethylene + NADH + H+ + Oxygen <=> cis-3-[2,2-Dichloro-1-(4-chlorophenyl)vinyl]-6-chlorocyclohexa-3,5-diene-1,2-diol + NAD+ (R05475, EC 1.14.12.-). Catalysed by biphenyl 2,3-dioxygenase subunit alpha: TQ29_19170; biphenyl 2,3-dioxygenase subunit beta: TQ29_19175; biphenyl 2,3-dioxygenase ferredoxin component: TQ29_19180.
3-Sulfocatechol <=> 2-Hydroxymuconate. 3-Sulfocatechol + Oxygen + H2O <=> 2-Hydroxymuconate + Sulfite (R07795, EC 1.13.11.2). Catalysed by catechol 2,3-dioxygenase: TQ29_19100; catechol 2,3-dioxygenase: TQ29_02580.
Chloroacetaldehyde <=> Chloroacetic acid. Chloroacetaldehyde + NAD+ + H2O <=> Chloroacetic acid + NADH + H+ (R05286, EC 1.2.1.3). Catalysed by aldehyde dehydrogenase (NAD+): TQ29_05675, TQ29_11680, TQ29_11935, TQ29_14555, TQ29_16845.
Chloroacetic acid <=> Glycolate. Chloroacetic acid + H2O <=> Glycolate + Hydrochloric acid (R05287, EC 3.8.1.2). Catalysed by 2-haloacid dehalogenase: TQ29_01385, TQ29_03645, TQ29_11150.
4-Methylmuconolactone <=> 3-Methyl-cis,cis-hexadienedioate (R05300, EC 5.5.1.1). Catalysed by muconate cycloisomerase: TQ29_16470.
trans-3-Chloro-2-propene-1-ol <=> trans-3-Chloroallyl aldehyde. trans-3-Chloro-2-propene-1-ol + NAD+ <=> trans-3-Chloroallyl aldehyde + NADH + H+ (R05233, EC 1.1.1.1). Catalysed by S-(hydroxymethyl)glutathione dehydrogenase / alcohol dehydrogenase: TQ29_04545; alcohol dehydrogenase, propanol-preferring: TQ29_18910.
trans-3-Chloroallyl aldehyde <=> trans-3-Chloroacrylic acid. trans-3-Chloroallyl aldehyde + H2O <=> trans-3-Chloroacrylic acid + 2 H+ (R05237, EC 1.2.1.3). Catalysed by aldehyde dehydrogenase (NAD+): TQ29_05675, TQ29_11680, TQ29_11935, TQ29_14555, TQ29_16845.
cis-3-Chloro-2-propene-1-ol <=> cis-3-Chloroallyl aldehyde. cis-3-Chloro-2-propene-1-ol + NAD+ <=> cis-3-Chloroallyl aldehyde + NADH + H+ (R05234, EC 1.1.1.1). Catalysed by S-(hydroxymethyl)glutathione dehydrogenase / alcohol dehydrogenase: TQ29_04545; alcohol dehydrogenase, propanol-preferring: TQ29_18910.
cis-3-Chloroallyl aldehyde <=> cis-3-Chloroacrylic acid. cis-3-Chloroallyl aldehyde + H2O <=> cis-3-Chloroacrylic acid + 2 H+ (R05238, EC 1.2.1.3). Catalysed by aldehyde dehydrogenase (NAD+): TQ29_05675, TQ29_11680, TQ29_11935, TQ29_14555, TQ29_16845.
3-Vinylcatechol <=> 2-Hydroxy-6-oxoocta-2,4,7-trienoate. 3-Vinylcatechol + Oxygen <=> 2-Hydroxy-6-oxoocta-2,4,7-trienoate (R05404, EC 1.13.11.2). Catalysed by catechol 2,3-dioxygenase: TQ29_19100; catechol 2,3-dioxygenase: TQ29_02580.
Phenylacetaldehyde <=> Phenylacetic acid. Phenylacetaldehyde + NAD+ + H2O <=> Phenylacetic acid + NADH + H+ (R02536, EC 1.2.1.39). Catalysed by phenylacetaldehyde dehydrogenase: TQ29_05645.
Benzoylacetyl-CoA <=> Benzoyl-CoA. Benzoylacetyl-CoA + CoA <=> Benzoyl-CoA + Acetyl-CoA (R05506, EC 2.3.1.16). Catalysed by acetyl-CoA acyltransferase: TQ29_18105.
3-(3-Hydroxyphenyl)propanoic acid <=> 3-(2,3-Dihydroxyphenyl)propanoate. 3-(3-Hydroxyphenyl)propanoic acid + Oxygen + NADH + H+ <=> 3-(2,3-Dihydroxyphenyl)propanoate + H2O + NAD+ (R06786, EC 1.14.13.127). Catalysed by 3-(3-hydroxy-phenyl)propionate hydroxylase: TQ29_16145.
Phenylpropanoate <=> cis-3-(Carboxy-ethyl)-3,5-cyclo-hexadiene-1,2-diol. Phenylpropanoate + Oxygen + NADH + H+ <=> cis-3-(Carboxy-ethyl)-3,5-cyclo-hexadiene-1,2-diol + NAD+ (R06782, EC 1.14.12.19). Catalysed by 3-phenylpropionate/trans-cinnamate dioxygenase ferredoxin reductase component: TQ29_01480, TQ29_05655, TQ29_19095.
Ethylbenzene <=> cis-1,2-Dihydro-3-ethylcatechol. Ethylbenzene + Oxygen + NADH + H+ <=> cis-1,2-Dihydro-3-ethylcatechol + NAD+ (R05440, EC 1.14.12.-). Catalysed by ethylbenzene dioxygenase subunit alpha: TQ29_16200.
4-Chlorocatechol <=> 3-Chloro-cis,cis-muconate. 4-Chlorocatechol + Oxygen <=> 3-Chloro-cis,cis-muconate (R04258, EC 1.13.11.1). Catalysed by catechol 1,2-dioxygenase: TQ29_16525.
4-Chlorocatechol <=> 5-Chloro-2-hydroxymuconic semialdehyde. 4-Chlorocatechol + Oxygen <=> 5-Chloro-2-hydroxymuconic semialdehyde (R05406, EC 1.13.11.2). Catalysed by catechol 2,3-dioxygenase: TQ29_19100; catechol 2,3-dioxygenase: TQ29_02580.
cis-2-Chloro-4-carboxymethylenebut-2-en-1,4-olide <=> 2-Chloromaleylacetate. cis-2-Chloro-4-carboxymethylenebut-2-en-1,4-olide + H2O <=> 2-Chloromaleylacetate (R05511, EC 3.1.1.45). Catalysed by carboxymethylenebutenolidase: TQ29_00600.
trans-4-Carboxymethylenebut-2-en-4-olide <=> 2-Maleylacetate. trans-4-Carboxymethylenebut-2-en-4-olide + H2O <=> 2-Maleylacetate (R06838, EC 3.1.1.45). Catalysed by carboxymethylenebutenolidase: TQ29_00600.
Urea-1-carboxylate <=> CO2. Urea-1-carboxylate + H2O <=> 2 CO2 + 2 Ammonia (R00005, EC 3.5.1.54). Catalysed by allophanate hydrolase: TQ29_04930.
Biuret <=> Urea-1-carboxylate. Biuret + H2O <=> Urea-1-carboxylate + Ammonia (R05563, EC 3.5.1.84). Catalysed by biuret amidohydrolase: TQ29_04960, TQ29_04970.
(4S,7R)-4-Isopropenyl-7-methyl-2-oxo-oxepanone <=> (3S)-6-Hydroxy-3-isopropenyl-heptanoate. (4S,7R)-4-Isopropenyl-7-methyl-2-oxo-oxepanone + H2O <=> (3S)-6-Hydroxy-3-isopropenyl-heptanoate (R06392, EC 3.1.1.83). Catalysed by epsilon-lactone hydrolase: TQ29_02625, TQ29_18790, TQ29_18930.
2,5-Dichloro-carboxymethylenebut-2-en-4-olide <=> 2,5-Dichloro-4-oxohex-2-enedioate. 2,5-Dichloro-carboxymethylenebut-2-en-4-olide + H2O <=> 2,5-Dichloro-4-oxohex-2-enedioate (R06835, EC 3.1.1.45). Catalysed by carboxymethylenebutenolidase: TQ29_00600.
1-Hydroxymethylnaphthalene <=> 1-Naphthaldehyde. 1-Hydroxymethylnaphthalene + NAD+ <=> 1-Naphthaldehyde + NADH + H+ (R06917, EC 1.1.1.1). Catalysed by S-(hydroxymethyl)glutathione dehydrogenase / alcohol dehydrogenase: TQ29_04545; alcohol dehydrogenase, propanol-preferring: TQ29_18910.
(2-Naphthyl)methanol <=> 2-Naphthaldehyde. (2-Naphthyl)methanol + NAD+ <=> 2-Naphthaldehyde + NADH + H+ (R06927, EC 1.1.1.1). Catalysed by S-(hydroxymethyl)glutathione dehydrogenase / alcohol dehydrogenase: TQ29_04545; alcohol dehydrogenase, propanol-preferring: TQ29_18910.
2-Phenylacetamide <=> Phenylacetic acid. 2-Phenylacetamide + H2O <=> Phenylacetic acid + Ammonia (R02540, EC 3.5.1.4). Catalysed by amidase: TQ29_10210, TQ29_10215, TQ29_11630, TQ29_16050.
Benzamide <=> Benzoate. Benzamide + H2O <=> Benzoate + Ammonia (R05590, EC 3.5.1.4). Catalysed by amidase: TQ29_10210, TQ29_10215, TQ29_11630, TQ29_16050.
2-Fluorobenzoate <=> 2-Fluorocyclohexadiene-cis,cis-1,2-diol-1-carboxylate. 2-Fluorobenzoate + NADH + H+ + Oxygen <=> 2-Fluorocyclohexadiene-cis,cis-1,2-diol-1-carboxylate + NAD+ (R08100, EC 1.14.12.10). Catalysed by benzoate/toluate 1,2-dioxygenase subunit beta: TQ29_16480.
2-Fluorobenzoate <=> 6-Fluorocyclohexadiene-cis,cis-1,2-diol-1-carboxylate. 2-Fluorobenzoate + NADH + H+ + Oxygen <=> 6-Fluorocyclohexadiene-cis,cis-1,2-diol-1-carboxylate + NAD+ (R08101, EC 1.14.12.10). Catalysed by benzoate/toluate 1,2-dioxygenase subunit beta: TQ29_16480.
3-Fluorocatechol <=> 2-Fluoro-cis,cis-muconate. 3-Fluorocatechol + Oxygen <=> 2-Fluoro-cis,cis-muconate (R08114, EC 1.13.11.1). Catalysed by catechol 1,2-dioxygenase: TQ29_16525.
5-Fluoromuconolactone <=> 2-Maleylacetate. 5-Fluoromuconolactone + H2O <=> 2-Maleylacetate + Hydrofluoric acid (R08120, EC 3.1.1.45). Catalysed by carboxymethylenebutenolidase: TQ29_00600.
4-Fluorocatechol <=> 3-Fluoro-cis,cis-muconate. 4-Fluorocatechol + Oxygen <=> 3-Fluoro-cis,cis-muconate (R08115, EC 1.13.11.1). Catalysed by catechol 1,2-dioxygenase: TQ29_16525.
3-Fluoro-cis,cis-muconate <=> 4-Fluoromuconolactone (R08116, EC 5.5.1.1). Catalysed by muconate cycloisomerase: TQ29_16470.
4-Fluoromuconolactone <=> 2-Maleylacetate. 4-Fluoromuconolactone + H2O <=> 2-Maleylacetate + Hydrofluoric acid (R08121, EC 3.1.1.45). Catalysed by carboxymethylenebutenolidase: TQ29_00600.
3-Fluorobenzoate <=> 3-Fluorocyclohexadiene-cis,cis-1,2-diol-1-carboxylate. 3-Fluorobenzoate + NADH + Oxygen + H+ <=> 3-Fluorocyclohexadiene-cis,cis-1,2-diol-1-carboxylate + NAD+ (R08108, EC 1.14.12.10). Catalysed by benzoate/toluate 1,2-dioxygenase subunit beta: TQ29_16480.
3-Fluorocyclohexadiene-cis,cis-1,2-diol-1-carboxylate <=> 3-Fluorocatechol. 3-Fluorocyclohexadiene-cis,cis-1,2-diol-1-carboxylate + NAD+ <=> 3-Fluorocatechol + NADH + CO2 + H+ (R08111, EC 1.3.1.25). Catalysed by dihydroxycyclohexadiene carboxylate dehydrogenase: benD.
3-Fluorobenzoate <=> 5-Fluorocyclohexadiene-cis,cis-1,2-diol-1-carboxylate. 3-Fluorobenzoate + NADH + H+ + Oxygen <=> 5-Fluorocyclohexadiene-cis,cis-1,2-diol-1-carboxylate + NAD+ (R08109, EC 1.14.12.10). Catalysed by benzoate/toluate 1,2-dioxygenase subunit beta: TQ29_16480.
5-Fluorocyclohexadiene-cis,cis-1,2-diol-1-carboxylate <=> 4-Fluorocatechol. 5-Fluorocyclohexadiene-cis,cis-1,2-diol-1-carboxylate + NAD+ <=> 4-Fluorocatechol + NADH + CO2 + H+ (R08112, EC 1.3.1.25). Catalysed by dihydroxycyclohexadiene carboxylate dehydrogenase: benD.
4-Fluorobenzoate <=> 4-Fluorocyclohexadiene-cis,cis-1,2-diol-1-carboxylate. 4-Fluorobenzoate + NADH + H+ + Oxygen <=> 4-Fluorocyclohexadiene-cis,cis-1,2-diol-1-carboxylate + NAD+ (R08110, EC 1.14.12.10). Catalysed by benzoate/toluate 1,2-dioxygenase subunit beta: TQ29_16480.
4-Fluorocyclohexadiene-cis,cis-1,2-diol-1-carboxylate <=> 4-Fluorocatechol. 4-Fluorocyclohexadiene-cis,cis-1,2-diol-1-carboxylate + NAD+ <=> 4-Fluorocatechol + NADH + CO2 + H+ (R08113, EC 1.3.1.25). Catalysed by dihydroxycyclohexadiene carboxylate dehydrogenase: benD.
L-Fucose <=> L-Fucono-1,5-lactone. L-Fucose + NAD+ <=> L-Fucono-1,5-lactone + NADH + H+ (R08926, EC 1.1.1.122). Catalysed by D-threo-aldose 1-dehydrogenase: TQ29_11650.
Tetrachlorocatechol <=> Tetrachloro-cis,cis-muconate. Tetrachlorocatechol + Oxygen <=> Tetrachloro-cis,cis-muconate (R09134, EC 1.13.11.1). Catalysed by catechol 1,2-dioxygenase: TQ29_16525.
2,3,5-Trichlorodienelactone <=> 2,3,5-Trichloromaleylacetate. 2,3,5-Trichlorodienelactone + H2O <=> 2,3,5-Trichloromaleylacetate (R09136, EC 3.1.1.45). Catalysed by carboxymethylenebutenolidase: TQ29_00600.
3-Chloro-2-methyldienelactone <=> 3-Chloro-2-methylmaleylacetate. 3-Chloro-2-methyldienelactone + H2O <=> 3-Chloro-2-methylmaleylacetate (R09220, EC 3.1.1.45). Catalysed by carboxymethylenebutenolidase: TQ29_00600.
2-Chloro-5-methyl-cis-dienelactone <=> 2-Chloro-5-methylmaleylacetate. 2-Chloro-5-methyl-cis-dienelactone + H2O <=> 2-Chloro-5-methylmaleylacetate (R09222, EC 3.1.1.45). Catalysed by carboxymethylenebutenolidase: TQ29_00600.
3-O-Methylgallate <=> 2-Pyrone-4,6-dicarboxylate. 3-O-Methylgallate + Oxygen <=> 2-Pyrone-4,6-dicarboxylate + Methanol (R04280, EC 1.13.11.8). Catalysed by protocatechuate 4,5-dioxygenase, beta chain: TQ29_16210.
Gallate <=> (1E)-4-Oxobut-1-ene-1,2,4-tricarboxylate. Gallate + Oxygen <=> (1E)-4-Oxobut-1-ene-1,2,4-tricarboxylate (R09565, EC 1.13.11.8). Catalysed by protocatechuate 4,5-dioxygenase, beta chain: TQ29_16210.
3-O-Methylgallate <=> 4-Carboxy-2-hydroxy-6-methoxy-6-oxohexa-2,4-dienoate. 3-O-Methylgallate + Oxygen <=> 4-Carboxy-2-hydroxy-6-methoxy-6-oxohexa-2,4-dienoate (R09272, EC 1.13.11.8). Catalysed by protocatechuate 4,5-dioxygenase, beta chain: TQ29_16210.
Ethanol <=> Acetaldehyde. Ethanol + Ubiquinone <=> Acetaldehyde + Ubiquinol (R09479, EC 1.1.5.5). Catalysed by alcohol dehydrogenase (quinone), cytochrome c subunit: TQ29_15605.
Methanesulfonic acid <=> Sulfite. Methanesulfonic acid + Reduced FMN + Oxygen <=> FMN + Sulfite + H2O + Formaldehyde (R10206, EC 1.14.14.34, 1.14.14.5). Catalysed by FMN reductase: TQ29_17645.
Oxamate <=> Ammonia + Oxalate. Oxamate + H2O <=> Oxalate + Ammonia (R11617, EC 3.5.1.126). Catalysed by oxamate amidohydrolase: TQ29_16000.
3,24-Dioxocholest-4-en-26-oyl-CoA <=> 3-Oxochol-4-en-24-oyl-CoA. 3,24-Dioxocholest-4-en-26-oyl-CoA + CoA <=> 3-Oxochol-4-en-24-oyl-CoA + Propanoyl-CoA (R13467, EC 2.3.1.16). Catalysed by acetyl-CoA acyltransferase: TQ29_18105.
3,22-Dioxochol-4-en-24-oyl-CoA <=> 3-Oxopregnene-20-carboxyl-CoA. 3,22-Dioxochol-4-en-24-oyl-CoA + CoA <=> 3-Oxopregnene-20-carboxyl-CoA + Acetyl-CoA (R13471, EC 2.3.1.16). Catalysed by acetyl-CoA acyltransferase: TQ29_18105.
3-[(3aS,4S,5R,7aS)-5-Hydroxy-7a-methyl-1-oxooctahydro-1H-inden-4-yl]-3-oxopropanoyl-CoA <=> (3aS,4S,5R,7aS)-5-Hydroxy-7a-methyl-1-oxooctahydro-1H-indene-4-carboxyl-CoA + Acetyl-CoA. 3-[(3aS,4S,5R,7aS)-5-Hydroxy-7a-methyl-1-oxooctahydro-1H-inden-4-yl]-3-oxopropanoyl-CoA + CoA <=> (3aS,4S,5R,7aS)-5-Hydroxy-7a-methyl-1-oxooctahydro-1H-indene-4-carboxyl-CoA + Acetyl-CoA (R13479, EC 2.3.1.16). Catalysed by acetyl-CoA acyltransferase: TQ29_18105.
9-Carboxy-6-methyl-3,7-dioxononanoyl-CoA <=> 7-Carboxy-4-methyl-5-oxoheptanoyl-CoA. 9-Carboxy-6-methyl-3,7-dioxononanoyl-CoA + CoA <=> 7-Carboxy-4-methyl-5-oxoheptanoyl-CoA + Acetyl-CoA (R13483, EC 2.3.1.16). Catalysed by acetyl-CoA acyltransferase: TQ29_18105.

Modules complete in this genome
Ectoine biosynthesis, aspartate => ectoine (M00033)
Pentose phosphate pathway, non-oxidative phase, fructose-6P => ribose-5P (M00007)
Entner-Doudoroff pathway, glucose-6P => glyceraldehyde-3P + pyruvate (M00008)
Ethylmalonyl pathway (M00373)
Assimilatory nitrate reduction, nitrate => ammonia (M00531)
Sulfur oxidation, SOX system, thiosulfate => sulfate (M00595)
Reductive pentose phosphate cycle (Calvin cycle) (M00165)
CAM (Crassulacean acid metabolism), light (M00169)
Nitrogen fixation, nitrogen => ammonia (M00175)
Ectoine degradation, ectoine => aspartate (M00919)
